# Cardiolipin Biosynthesis CL(14:0/22:5(4Z,7Z,10Z,13Z,16Z)/16:0/18:4(6Z,9Z,12Z,15Z)) (SMP0661586)

Organism: Rattus norvegicus
Category: Metabolite Pathway / Metabolic
Propagated by homology from SMP022106

## Summary
Cardiolipin (CL) is an important component of the inner mitochondrial membrane where it constitutes about 20% of the total lipid composition. It is essential for the optimal function of numerous enzymes that are involved in mitochondrial energy metabolism (Wikipedia). Cardiolipin biosynthesis occurs mainly in the mitochondria, but there also exists an alternative synthesis route for CDP-diacylglycerol that takes place in the endoplasmic reticulum. This second route may supplement this pathway. All membrane-localized enzymes are coloured dark green in the image. First, dihydroxyacetone phosphate (or glycerone phosphate) from glycolysis is used by the cytosolic enzyme glycerol-3-phosphate dehydrogenase [NAD(+)] to synthesize sn-glycerol 3-phosphate. Second, the mitochondrial outer membrane enzyme glycerol-3-phosphate acyltransferase esterifies an acyl-group to the sn-1 position of sn-glycerol 3-phosphate to form 1-acyl-sn-glycerol 3-phosphate (lysophosphatidic acid or LPA). Third, the enzyme 1-acyl-sn-glycerol-3-phosphate acyltransferase converts LPA into phosphatidic acid (PA or 1,2-diacyl-sn-glycerol 3-phosphate) by esterifying an acyl-group to the sn-2 position of the glycerol backbone. PA is then transferred to the inner mitochondrial membrane to continue cardiolipin synthesis. Fourth, magnesium-dependent phosphatidate cytidylyltransferase catalyzes the conversion of PA into CDP-diacylglycerol. Fifth, CDP-diacylglycerol--glycerol-3-phosphate 3-phosphatidyltransferase synthesizes phosphatidylglycerophosphate (PGP). Sixth, phosphatidylglycerophosphatase and protein-tyrosine phosphatase dephosphorylates PGP to form phosphatidylglycerol (PG). Last, cardiolipin synthase catalyzes the synthesis of cardiolipin by transferring a phosphatidyl group from a second CDP-diacylglycerol to PG. It requires a divalent metal cation cofactor.

## References
PMID 15057822, PMID 22673903, PMID 15489334, PMID 15632090